Peptidoglycan biosynthesis in Akkermansia muciniphila
Subsystem of 239935.0 (lanl/friendlyNets), a genome-scale metabolic model of Akkermansia muciniphila. It holds 6 reactions and 4 genes.
The model file names no subsystems; reactions are grouped by the subsystem or pathway that their identifiers have in BiGG, VMH, KEGG or MetaCyc, so a group may be only a fragment of its pathway.

1. UDP-N-acetylmuramoyl-L-alanyl-D-glutamyl-L-lysine:alanyl-D-alanine (rxn03141_c0), EC 6.3.2.10
   UDP-N-acetylmuramoyl-L-alanyl-gamma-D-glutamyl-L-lysine + ATP + Ala-Ala → ADP + Phosphate + H+ + UDPMurAc(oyl-L-Ala-D-gamma-Glu-L-Lys-D-Ala-D-Ala)  (cytosol)
   Genes: WP_215841179.1

2. UDPMurAc(oyl-L-Ala-D-gamma-Glu-L-Lys-D-Ala-D-Ala):undecaprenyl-phosphate phospho-N-acetylmuramoyl-pentapeptide-transferase (rxn03903_c0), EC 2.7.8.13
   Undecaprenylphosphate + UDPMurAc(oyl-L-Ala-D-gamma-Glu-L-Lys-D-Ala-D-Ala) ⇌ MurAc(oyl-L-Ala-D-gamma-Glu-L-Lys-D-Ala-D-Ala)-diphospho- undecaprenol + UMP  (cytosol)
   Genes: WP_065529796.1

3. UDP-N-acetylmuramoyl-L-alanyl-gamma-D-glutamyl-meso-2,6-diaminopimeloyl-D-alanyl-D-alanine:undecaprenyl-phosphate phospho-N-acetylmuramoyl-pentapeptide-transferase (rxn03904_c0), EC 2.7.8.13
   UDP-N-acetylmuramoyl-L-alanyl-D-glutamyl-6-carboxy-L-lysyl-D-alanyl- D-alanine + Undecaprenylphosphate ⇌ UMP + Undecaprenyl-diphospho-N-acetylmuramoyl-L-alanyl-D-glutamyl-meso-2-6-diaminopimeloyl-D-alanyl-D-alanine  (cytosol)
   Genes: WP_065529796.1

4. UDP-N-acetyl-D-glucosamine:undecaprenyl-diphospho-N-acetylmuramoyl-L-alanyl-gamma-D-glutamyl-meso-2,6-diaminopimeloyl-D-alanyl-D-alanine 4-beta-N-acetylglucosaminlytransferase (rxn03408_c0), EC 2.4.1.227
   UDP-N-acetylglucosamine + Undecaprenyl-diphospho-N-acetylmuramoyl-L-alanyl-D-glutamyl-meso-2-6-diaminopimeloyl-D-alanyl-D-alanine ⇌ Undecaprenyl-diphospho-N-acetylmuramoyl--N-acetylglucosamine-L-ala-D-glu-meso-2-6-diaminopimeloyl-D-ala-D-ala + UDP  (cytosol)
   Genes: WP_215841180.1

5. UDP-N-acetyl-D-glucosamine:N-acetyl-alpha-D-muramyl(oyl-L-Ala-gamma-D-Glu-L-Lys-D-Ala-D-Ala)-diphosphoundecaprenol 4-beta-N-acetylglucosaminlytransferase (rxn03933_c0), EC 2.4.1.227
   UDP-N-acetylglucosamine + MurAc(oyl-L-Ala-D-gamma-Glu-L-Lys-D-Ala-D-Ala)-diphospho- undecaprenol ⇌ Undecaprenyl-diphospho-N-acetylmuramoyl-(N-acetylglucosamine)-L-alanyl-gamma-D-glutamyl-L-lysyl-D-alanyl-D-alanine + UDP  (cytosol)
   Genes: WP_215841180.1

6. Undecaprenyl-diphosphate phosphohydrolase (rxn03901_c0), EC 3.6.1.27
   H2O + Bactoprenyl diphosphate → Phosphate + 2 H+ + Undecaprenylphosphate  (cytosol)
   Genes: WP_102741196.1